Vitamin B2 metabolism in Enterococcus faecalis B1505
Subsystem of AGORA2 Enterococcus faecalis B1505, a genome-scale metabolic model of Enterococcus faecalis B1505, version 2.01. It holds 6 reactions and 7 genes.

1. Ferroxidase (FERO), EC 1.16.3.1
   4 Fe2+ + 4 H+ + O2 -> 4 Fe3+ + 2 H2O  (cytosol)
   Genes: S95_RS07045 or S95_RS19205

2. GTP diphosphokinase (GTPDPK), EC 2.7.6.5
   ATP + GTP -> AMP + Guanosine 3-diphosphate 5-triphosphate + H+  (cytosol)
   Genes: S95_RS13635 or S95_RS16235

3. 5-Nucleotidase (dTMP) (NTD5_a), EC 3.1.3.35, 3.1.3.5, 3.1.3.89
   H2O + NMN -> phosphate + N-Ribosylnicotinamide  (cytosol)
   Genes: S95_RS04580

4. pyrimidine phosphatase (PMDPHT), EC 3.1.3.-
   5-Amino-6-(5-phosphoribitylamino)uracil + H2O -> 4-(1-D-Ribitylamino)-5-aminouracil + phosphate  (cytosol)
   Genes: 1157343.3.990.peg

5. Riboflavin Kinase (RBFK), EC 2.7.1.26
   ATP + Riboflavin -> ADP + FMN + H+  (cytosol)
   Genes: 1157343.3.1235_17_19.peg

6. FMN Adenylyltransferase (FMNAT), EC 2.7.7.2
   ATP + FMN + H+ -> FAD + Diphosphate  (cytosol)
   Genes: 1157343.3.1235_17_19.peg

Genes: S95_RS07045, S95_RS19205, 1157343.3.1235_17_19.peg, S95_RS13635, S95_RS16235, S95_RS04580, 1157343.3.990.peg